Cardiolipin Biosynthesis CL(16:0/20:3(11Z,14Z,17Z)/16:0/22:5(4Z,7Z,10Z,13Z,16Z)) (SMP0207208)

Organism: Homo sapiens
Category: Metabolite Pathway / Metabolic

Description:
Cardiolipin (CL) is an important component of the inner mitochondrial membrane where it constitutes about 20% of the total lipid composition. It is essential for the optimal function of numerous enzymes that are involved in mitochondrial energy metabolism (Wikipedia). Cardiolipin biosynthesis occurs mainly in the mitochondria, but there also exists an alternative synthesis route for CDP-diacylglycerol that takes place in the endoplasmic reticulum. This second route may supplement this pathway. All membrane-localized enzymes are coloured dark green in the image. First, dihydroxyacetone phosphate (or glycerone phosphate) from glycolysis is used by the cytosolic enzyme glycerol-3-phosphate dehydrogenase [NAD(+)] to synthesize sn-glycerol 3-phosphate. Second, the mitochondrial outer membrane enzyme glycerol-3-phosphate acyltransferase esterifies an acyl-group to the sn-1 position of sn-glycerol 3-phosphate to form 1-acyl-sn-glycerol 3-phosphate (lysophosphatidic acid or LPA). Third, the enzyme 1-acyl-sn-glycerol-3-phosphate acyltransferase converts LPA into phosphatidic acid (PA or 1,2-diacyl-sn-glycerol 3-phosphate) by esterifying an acyl-group to the sn-2 position of the glycerol backbone. PA is then transferred to the inner mitochondrial membrane to continue cardiolipin synthesis. Fourth, magnesium-dependent phosphatidate cytidylyltransferase catalyzes the conversion of PA into CDP-diacylglycerol. Fifth, CDP-diacylglycerol--glycerol-3-phosphate 3-phosphatidyltransferase synthesizes phosphatidylglycerophosphate (PGP). Sixth, phosphatidylglycerophosphatase and protein-tyrosine phosphatase dephosphorylates PGP to form phosphatidylglycerol (PG). Last, cardiolipin synthase catalyzes the synthesis of cardiolipin by transferring a phosphatidyl group from a second CDP-diacylglycerol to PG. It requires a divalent metal cation cofactor.

Proteins:
Glycerol-3-phosphate dehydrogenase [NAD(+)], cytoplasmic (GPD1, P21695); 1-Acyl-sn-glycerol-3-phosphate acyltransferase epsilon (AGPAT5, Q9NUQ2); Phosphatidate cytidylyltransferase 2 (CDS2, O95674); CDP-diacylglycerol--glycerol-3-phosphate 3-phosphatidyltransferase, mitochondrial (PGS1, Q32NB8); Phosphatidylglycerophosphatase and protein-tyrosine phosphatase 1 (PTPMT1, Q8WUK0); Cardiolipin synthase (CRLS1, Q9UJA2); Glycerol-3-phosphate acyltransferase

Genes in the diagram:
GPAM

Metabolites:
CDP-DG(16:0/22:5(4Z,7Z,10Z,13Z,16Z)); Coenzyme A; Cytidine monophosphate; Cytidine triphosphate; Dihydroxyacetone phosphate; Eicosatrienoyl-CoA; Glycerol 3-phosphate; Hydrogen Ion; LysoPA(16:0/0:0); NAD; NADH; PG(16:0/16:0); Phosphate; Pyrophosphate; Water

Reactions among these elements:
1. Dihydroxyacetone phosphate + NADH => Glycerol 3-phosphate + NAD; catalysed by Glycerol-3-phosphate dehydrogenase [NAD(+)], cytoplasmic (GPD1)

References:
PMID 16678169, PMID 21173190, PMID 22409430, PMID 16460752, PMID 24549054, PMID 7772607, PMID 14702039, PMID 17974005